One subsystem of ThominisUnknown (maureencarey/paradigm), a genome-scale metabolic model of an organism or community that the file does not name: 3 reactions and 3 genes.
The model file names no subsystems; reactions are grouped by the subsystem or pathway that their identifiers have in BiGG, VMH, KEGG or MetaCyc, so a group may be only a fragment of its pathway.

- AMP + Inorganic triphosphate -> ADP + Diphosphate in the cytosol. Adenylate kinase (Inorganic triphosphate) (EC 2.7.4.3), encoded by THOM_2554-t26_1-p1.
- 5-Methylcytosine + H2O + H+ -> Ammonium + Thymine in the cytosol. 5-Methylcytosine aminohydrolase (EC 3.5.4.1), encoded by THOM_1668-t26_1-p1.
- ATP + Ammonium + UTP -> ADP + CTP + 2 H+ + Phosphate in the cytosol. CTP synthase  NH3 (EC 6.3.4.2), encoded by THOM_0904-t26_1-p1.

Genes: THOM_2554-t26_1-p1, THOM_1668-t26_1-p1, THOM_0904-t26_1-p1

Subsystem: Nucleotide Metabolism